A KEGG organism pathway
Organism: Exiguobacterium mexicanum (Prokaryotes > Bacteria > Bacilli > Exiguobacterium)
Derived from the reference map by orthology, which does not show that the pathway is active here.
Only part of this genome's gene assignments is listed here.

## Reaction sequence 1 (genes listed for only part of it)
Step 1: Glycerone phosphate <=> D-Glyceraldehyde 3-phosphate. D-Glyceraldehyde 3-phosphate <=> Glycerone phosphate (R01015, EC 5.3.1.1). Catalysed by triosephosphate isomerase (TIM): tpiA (ACNOIU_04540).
Step 2: D-Glyceraldehyde 3-phosphate <=> 3-Phospho-D-glyceroyl phosphate. D-Glyceraldehyde 3-phosphate + Orthophosphate + NAD+ <=> 3-Phospho-D-glyceroyl phosphate + NADH + H+ (R01061, EC 1.2.1.12). Catalysed by glyceraldehyde 3-phosphate dehydrogenase (phosphorylating): gap (ACNOIU_04530).
Step 3: 3-Phospho-D-glyceroyl phosphate <=> 3-Phospho-D-glycerate. Reaction R01512.
Step 4: 3-Phospho-D-glycerate <=> 2-Phospho-D-glycerate. 2-Phospho-D-glycerate <=> 3-Phospho-D-glycerate (R01518, EC 5.4.2.11, 5.4.2.12). Catalysed by 2,3-bisphosphoglycerate-dependent phosphoglycerate mutase: ACNOIU_15155; 2,3-bisphosphoglycerate-independent phosphoglycerate mutase: gpmI (ACNOIU_04545).
Step 5: 2-Phospho-D-glycerate <=> Phosphoenolpyruvate. 2-Phospho-D-glycerate <=> Phosphoenolpyruvate + H2O (R00658, EC 4.2.1.11). Catalysed by enolase 1/2/3: eno (ACNOIU_04550).
Step 6: Phosphoenolpyruvate => Pyruvate. ATP + Pyruvate <=> ADP + Phosphoenolpyruvate (R00200, EC 2.7.1.40). Catalysed by pyruvate kinase: pyk (ACNOIU_05400).

## Reaction sequence 2
Step 1: 2-Oxoglutarate + Enzyme N6-(lipoyl)lysine => [Dihydrolipoyllysine-residue succinyltransferase] S-succinyldihydrolipoyllysine. 2-Oxoglutarate + Thiamin diphosphate <=> 3-Carboxy-1-hydroxypropyl-ThPP + CO2 (R00621, EC 1.2.4.2). Catalysed by 2-oxoglutarate dehydrogenase E1 component: ACNOIU_11230. Then: 3-Carboxy-1-hydroxypropyl-ThPP + Enzyme N6-(lipoyl)lysine <=> [Dihydrolipoyllysine-residue succinyltransferase] S-succinyldihydrolipoyllysine + Thiamin diphosphate (R03316, EC 1.2.4.2). Catalysed by 2-oxoglutarate dehydrogenase E1 component: ACNOIU_11230. Alternatively: 2-Oxoglutarate + Enzyme N6-(lipoyl)lysine <=> [Dihydrolipoyllysine-residue succinyltransferase] S-succinyldihydrolipoyllysine + CO2 (R01700, EC 1.2.4.2). Catalysed by 2-oxoglutarate dehydrogenase E1 component: ACNOIU_11230.
Step 2: [Dihydrolipoyllysine-residue succinyltransferase] S-succinyldihydrolipoyllysine => Succinyl-CoA + Enzyme N6-(dihydrolipoyl)lysine. Succinyl-CoA + Enzyme N6-(dihydrolipoyl)lysine <=> CoA + [Dihydrolipoyllysine-residue succinyltransferase] S-succinyldihydrolipoyllysine (R02570, EC 2.3.1.61). Catalysed by 2-oxoglutarate dehydrogenase E2 component (dihydrolipoamide succinyltransferase): odhB (ACNOIU_11225).
Step 3: Enzyme N6-(dihydrolipoyl)lysine => Enzyme N6-(lipoyl)lysine. Enzyme N6-(dihydrolipoyl)lysine + NAD+ <=> Enzyme N6-(lipoyl)lysine + NADH + H+ (R07618, EC 1.8.1.4). Catalysed by dihydrolipoyl dehydrogenase: lpdA (ACNOIU_06215), lpdA (ACNOIU_07525), lpdA (ACNOIU_10060).
Step 4: Succinyl-CoA <=> Succinate. ATP + Succinate + CoA <=> ADP + Orthophosphate + Succinyl-CoA (R00405, EC 6.2.1.5). Catalysed by succinyl-CoA synthetase alpha subunit: sucD (ACNOIU_09480); succinyl-CoA synthetase beta subunit: sucC (ACNOIU_09485).
Step 5: Succinate <=> Fumarate. Quinone + Succinate <=> Hydroquinone + Fumarate (R02164, EC 1.3.5.1). Catalysed by succinate dehydrogenase flavoprotein subunit: sdhA (ACNOIU_10870); succinate dehydrogenase iron-sulfur subunit: sdhB (ACNOIU_10865).
Step 6: Fumarate <=> (S)-Malate. (S)-Malate <=> Fumarate + H2O (R01082, EC 4.2.1.2). Catalysed by fumarate hydratase, class II: fumC (ACNOIU_08480).
Step 7: (S)-Malate <=> Oxaloacetate. (S)-Malate + NAD+ <=> Oxaloacetate + NADH + H+ (R00342, EC 1.1.1.37). Catalysed by malate dehydrogenase: mdh (ACNOIU_05420).

## Reaction sequence 3 (genes listed for only part of it)
Step 1: D-Fructose 6-phosphate + D-Glyceraldehyde 3-phosphate <=> D-Erythrose 4-phosphate + D-Xylulose 5-phosphate (R01067, EC 2.2.1.1). Catalysed by transketolase: tkt (ACNOIU_06720).
Step 2: D-Erythrose 4-phosphate + D-Fructose 6-phosphate <=> Sedoheptulose 7-phosphate + D-Glyceraldehyde 3-phosphate. Sedoheptulose 7-phosphate + D-Glyceraldehyde 3-phosphate <=> D-Erythrose 4-phosphate + D-Fructose 6-phosphate (R08575, EC 2.2.1.2). Catalysed by transaldolase: fsa (ACNOIU_02200).
Step 3: Sedoheptulose 7-phosphate + D-Glyceraldehyde 3-phosphate <=> D-Ribose 5-phosphate + D-Xylulose 5-phosphate (R01641, EC 2.2.1.1). Catalysed by transketolase: tkt.
Step 4: D-Xylulose 5-phosphate <=> D-Ribulose 5-phosphate. Reaction R01529.
Step 5: D-Ribulose 5-phosphate <=> D-Ribose 5-phosphate. D-Ribose 5-phosphate <=> D-Ribulose 5-phosphate (R01056, EC 5.3.1.6). Catalysed by ribose 5-phosphate isomerase B: rpiB (ACNOIU_02270).

## Reaction sequence 4
Step 1: Oxaloacetate + Acetyl-CoA <=> Citrate. Citrate + CoA <=> Acetyl-CoA + H2O + Oxaloacetate (R00351, EC 2.3.3.5). Catalysed by 2-methylcitrate synthase: citZ (ACNOIU_05410).
Step 2: Citrate => Isocitrate. Citrate <=> cis-Aconitate + H2O (R01325, EC 4.2.1.3). Catalysed by aconitate hydratase A / 2-methylisocitrate dehydratase: acnA (ACNOIU_06775). Then: Isocitrate <=> cis-Aconitate + H2O (R01900, EC 4.2.1.3). Catalysed by aconitate hydratase A / 2-methylisocitrate dehydratase: acnA. Alternatively: Citrate <=> Isocitrate (R01324, EC 4.2.1.3). Catalysed by aconitate hydratase A / 2-methylisocitrate dehydratase: acnA.
Step 3: Isocitrate => 2-Oxoglutarate. Isocitrate + NADP+ <=> Oxalosuccinate + NADPH + H+ (R01899, EC 1.1.1.42). Catalysed by isocitrate dehydrogenase: icd (ACNOIU_05415). Then: Oxalosuccinate <=> 2-Oxoglutarate + CO2 (R00268, EC 1.1.1.42). Catalysed by isocitrate dehydrogenase: icd. Alternatively: Isocitrate + NADP+ <=> 2-Oxoglutarate + CO2 + NADPH + H+ (R00267, EC 1.1.1.42). Catalysed by isocitrate dehydrogenase: icd.

## Reaction sequence 5
Step 1: L-Serine => O-Acetyl-L-serine. L-Serine + Acetyl-CoA <=> O-Acetyl-L-serine + CoA (R00586, EC 2.3.1.30). Catalysed by serine O-acetyltransferase: cysE (ACNOIU_00530).
Step 2: O-Acetyl-L-serine + Hydrogen sulfide => L-Cysteine. O-Acetyl-L-serine + Hydrogen sulfide <=> L-Cysteine + Acetate (R00897, EC 2.5.1.47). Catalysed by cysteine synthase: cysK (ACNOIU_00425).

## Reaction sequence 6 (genes listed for only part of it)
Step 1: beta-D-Glucose 6-phosphate => D-Glucono-1,5-lactone 6-phosphate. beta-D-Glucose 6-phosphate + NADP+ <=> D-Glucono-1,5-lactone 6-phosphate + NADPH + H+ (R02736, EC 1.1.1.363, 1.1.1.49). Catalysed by glucose-6-phosphate 1-dehydrogenase: zwf (ACNOIU_15865). Alternatively: beta-D-Glucose 6-phosphate + NAD+ <=> D-Glucono-1,5-lactone 6-phosphate + NADH + H+ (R10907, EC 1.1.1.363). Catalysed by glucose-6-phosphate 1-dehydrogenase: zwf.
Step 2: D-Glucono-1,5-lactone 6-phosphate => 6-Phospho-D-gluconate. Reaction R02035.
Step 3: 6-Phospho-D-gluconate => D-Ribulose 5-phosphate. 6-Phospho-D-gluconate + NADP+ <=> D-Ribulose 5-phosphate + CO2 + NADPH + H+ (R01528, EC 1.1.1.44). Catalysed by 6-phosphogluconate dehydrogenase: gnd (ACNOIU_02860), gnd (ACNOIU_02900), gndA (ACNOIU_15855). Alternatively: 6-Phospho-D-gluconate + NAD+ <=> D-Ribulose 5-phosphate + CO2 + NADH + H+ (R10221, EC 1.1.1.343). Catalysed by 6-phosphogluconate dehydrogenase: gnd, gndA.
Step 4: D-Ribulose 5-phosphate <=> D-Xylulose 5-phosphate. Reaction R01529.
Step 5: From the product of step 3: D-Ribulose 5-phosphate <=> D-Ribose 5-phosphate. Reaction R01056 (rpiB), as in step 5 of reaction sequence 3.
Step 6: D-Ribose 5-phosphate + D-Xylulose 5-phosphate <=> Sedoheptulose 7-phosphate + D-Glyceraldehyde 3-phosphate. Reaction R01641 (tkt), as in step 3 of reaction sequence 3.
Step 7: Sedoheptulose 7-phosphate + D-Glyceraldehyde 3-phosphate <=> D-Erythrose 4-phosphate + D-Fructose 6-phosphate. Reaction R08575 (fsa), as in step 2 of reaction sequence 3.
Step 8: D-Erythrose 4-phosphate + D-Xylulose 5-phosphate <=> D-Fructose 6-phosphate + D-Glyceraldehyde 3-phosphate. Reaction R01067 (tkt), as in step 1 of reaction sequence 3.
Step 9: D-Fructose 6-phosphate <=> alpha-D-Glucose 6-phosphate. Reaction R13199.
Step 10: alpha-D-Glucose 6-phosphate => beta-D-Glucose 6-phosphate. Reaction R02739.

## Reaction sequence 7
Step 1: Glycine + Lipoylprotein <=> [Protein]-S8-aminomethyldihydrolipoyllysine + CO2 (R03425, EC 1.4.4.2). Catalysed by glycine cleavage system P protein (glycine dehydrogenase) subunit 1: gcvPA (ACNOIU_06080).
Step 2: [Protein]-S8-aminomethyldihydrolipoyllysine + Tetrahydrofolate <=> Dihydrolipoylprotein + 5,10-Methylenetetrahydrofolate + Ammonia (R04125, EC 2.1.2.10). Catalysed by glycine cleavage system T protein (aminomethyltransferase): gcvT (ACNOIU_06075).
Step 3: Dihydrolipoylprotein => Lipoylprotein. Dihydrolipoylprotein + NAD+ <=> Lipoylprotein + NADH + H+ (R03815, EC 1.8.1.4). Catalysed by dihydrolipoyl dehydrogenase: lpdA.
Step 4: From the substrate of step 2: Glycine + Tetrahydrofolate => Ammonia + 5,10-Methylenetetrahydrofolate. Glycine + Tetrahydrofolate + NAD+ <=> 5,10-Methylenetetrahydrofolate + Ammonia + CO2 + NADH + H+ (R01221, EC 1.4.1.27). Catalysed by glycine cleavage system P protein (glycine dehydrogenase) subunit 1: gcvPA; dihydrolipoyl dehydrogenase: lpdA; glycine cleavage system T protein (aminomethyltransferase): gcvT; glycine cleavage system H protein: gcvH (ACNOIU_04705).

## Reaction sequence 8 (genes listed for only part of it)
Step 1: D-Ribulose 5-phosphate + Formaldehyde <=> D-arabino-Hex-3-ulose 6-phosphate (R05338, EC 4.1.2.43). Catalysed by 3-hexulose-6-phosphate synthase: hxlA (ACNOIU_15870).
Step 2: D-arabino-Hex-3-ulose 6-phosphate <=> D-Fructose 6-phosphate (R05339, EC 5.3.1.27). Catalysed by 6-phospho-3-hexuloisomerase: hxlB (ACNOIU_15875).
Step 3: D-Fructose 6-phosphate => D-Fructose 1,6-bisphosphate. ATP + D-Fructose 6-phosphate <=> ADP + D-Fructose 1,6-bisphosphate (R00756, EC 2.7.1.11). Catalysed by 6-phosphofructokinase 1: pfkA (ACNOIU_05395).
Step 4: D-Fructose 1,6-bisphosphate <=> D-Glyceraldehyde 3-phosphate. Reaction R01068.

## Further reactions
  Acetyl-CoA => Malonyl-CoA. ATP + Acetyl-CoA + HCO3- <=> ADP + Orthophosphate + Malonyl-CoA (R00742, EC 6.4.1.2). Catalysed by acetyl-CoA carboxylase, biotin carboxylase subunit: accC (ACNOIU_06135); acetyl-CoA carboxylase carboxyl transferase subunit beta: accD (ACNOIU_05385); acetyl-CoA carboxylase biotin carboxyl carrier protein: accB (ACNOIU_06130).
  D-Fructose 1,6-bisphosphate => D-Fructose 6-phosphate. D-Fructose 1,6-bisphosphate + H2O <=> D-Fructose 6-phosphate + Orthophosphate (R00762, EC 3.1.3.11). Catalysed by fructose-1,6-bisphosphatase II: glpX (ACNOIU_02210), glpX (ACNOIU_04820).
  Glycine => L-Serine. 5,10-Methylenetetrahydrofolate + Glycine + H2O <=> Tetrahydrofolate + L-Serine (R00945, EC 2.1.2.1). Catalysed by glycine hydroxymethyltransferase: glyA (ACNOIU_02285).
  Acetyl phosphate <=> Acetyl-CoA. Acetyl-CoA + Orthophosphate <=> CoA + Acetyl phosphate (R00230, EC 2.3.1.8). Catalysed by phosphate acetyltransferase: pta (ACNOIU_01715).
  Acetate => Acetyl-CoA. ATP + Acetate + CoA <=> AMP + Diphosphate + Acetyl-CoA (R00235, EC 6.2.1.1). Catalysed by acetyl-CoA synthetase: acsA (ACNOIU_05265).
  Formate + Tetrahydrofolate => 10-Formyltetrahydrofolate. Tetrahydrofolate + Formate + ATP <=> ADP + Orthophosphate + 10-Formyltetrahydrofolate (R00943, EC 6.3.4.3). Catalysed by formate--tetrahydrofolate ligase: ACNOIU_12410.
  10-Formyltetrahydrofolate => 5,10-Methenyltetrahydrofolate. 5,10-Methenyltetrahydrofolate + H2O <=> 10-Formyltetrahydrofolate + H+ (R01655, EC 3.5.4.9). Catalysed by methylenetetrahydrofolate dehydrogenase (NADP+) / methenyltetrahydrofolate cyclohydrolase: folD (ACNOIU_06145).
  5,10-Methenyltetrahydrofolate => 5,10-Methylenetetrahydrofolate. 5,10-Methylenetetrahydrofolate + NADP+ <=> 5,10-Methenyltetrahydrofolate + NADPH (R01220, EC 1.5.1.5). Catalysed by methylenetetrahydrofolate dehydrogenase (NADP+) / methenyltetrahydrofolate cyclohydrolase: folD.
  Oxaloacetate => Phosphoenolpyruvate. ATP + Oxaloacetate <=> ADP + Phosphoenolpyruvate + CO2 (R00341, EC 4.1.1.49). Catalysed by phosphoenolpyruvate carboxykinase (ATP): pckA (ACNOIU_05035).
  3-Phosphonooxypyruvate => O-Phospho-L-serine. O-Phospho-L-serine + 2-Oxoglutarate <=> 3-Phosphonooxypyruvate + L-Glutamate (R04173, EC 2.6.1.52). Catalysed by phosphoserine aminotransferase: serC (ACNOIU_05620).
  (Z)-But-2-ene-1,2,3-tricarboxylate <=> (2S,3R)-3-Hydroxybutane-1,2,3-tricarboxylate. (2S,3R)-3-Hydroxybutane-1,2,3-tricarboxylate <=> (Z)-But-2-ene-1,2,3-tricarboxylate + H2O (R04425, EC 4.2.1.99). Catalysed by aconitate hydratase A / 2-methylisocitrate dehydratase: acnA.
  Isocitrate => Glyoxylate. Isocitrate <=> Succinate + Glyoxylate (R00479, EC 4.1.3.1). Catalysed by isocitrate/methylisocitrate lyase: aceA (ACNOIU_14595).
  Pyruvate => Acetyl-CoA. Pyruvate + CoA + NAD+ <=> Acetyl-CoA + CO2 + NADH + H+ (R00209, EC 1.2.1.104). Catalysed by pyruvate dehydrogenase E1 component subunit alpha: pdhA (ACNOIU_10075); dihydrolipoyl dehydrogenase: lpdA.
  2-Oxoglutarate => Succinyl-CoA. 2-Oxoglutarate + CoA + NAD+ <=> Succinyl-CoA + CO2 + NADH + H+ (R08549, EC 1.2.1.105). Catalysed by 2-oxoglutarate dehydrogenase E1 component: ACNOIU_11230; dihydrolipoyl dehydrogenase: lpdA; 2-oxoglutarate dehydrogenase E2 component (dihydrolipoamide succinyltransferase): odhB.
  D-Gluconic acid => 6-Phospho-D-gluconate. ATP + D-Gluconic acid <=> ADP + 6-Phospho-D-gluconate (R01737, EC 2.7.1.12). Catalysed by gluconokinase: gntK (ACNOIU_02850).

Name of this pathway: Carbon metabolism - Exiguobacterium mexicanum
KEGG pathway emex01200
Class: Pathway map

Carbon metabolism is the most basic aspect of life. This map presents an overall view of central carbon metabolism, where the number of carbons is shown for each compound denoted by a circle, excluding a cofactor (CoA, CoM, THF, or THMPT) that is replaced by an asterisk. The map contains carbon utilization pathways of glycolysis (map00010), pentose phosphate pathway (map00030), and citrate cycle (map00020), and six known carbon fixation pathways (map00710 and map00720) as well as some pathways of methane metabolism (map00680). The six carbon fixation pathways are: (1) reductive pentose phosphate cycle (Calvin cycle) in plants and cyanobacteria that perform oxygenic photosynthesis, (2) reductive citrate cycle in photosynthetic green sulfur bacteria and some chemolithoautotrophs, (3) 3-hydroxypropionate bi-cycle in photosynthetic green nonsulfur bacteria, two variants of 4-hydroxybutyrate pathways in Crenarchaeota called (4) hydroxypropionate-hydroxybutyrate cycle and (5) dicarboxylate-hydroxybutyrate cycle, and (6) reductive acetyl-CoA pathway in methanogenic bacteria.

## Modules complete in this genome
  Cysteine biosynthesis, serine => cysteine (M00021)
  Citrate cycle, first carbon oxidation, oxaloacetate => 2-oxoglutarate (M00010)
  Citrate cycle, second carbon oxidation, 2-oxoglutarate => oxaloacetate (M00011)
  Glyoxylate cycle (M00012)
  Glycolysis, core module involving three-carbon compounds (M00002)
  Pentose phosphate pathway, non-oxidative phase, fructose-6P => ribose-5P (M00007)
  Phosphate acetyltransferase-acetate kinase pathway, acetyl-CoA => acetate (M00579)
